De Novo Triacylglycerol Biosynthesis TG(18:0/20:4(8Z,11Z,14Z,17Z)/20:4(5Z,8Z,11Z,14Z)) (SMP0018781, PW019656)

Organism: Homo sapiens
Category: Metabolite Pathway / Metabolic

Description
A triglyceride (TG, triacylglycerol, TAG, or triacylglyceride) is an ester derived from glycerol and three fatty acids. Triglycerides are the main constituents of body fat in humans and other animals, as well as vegetable fat. They are also present in the blood to enable the bidirectional transference of adipose fat and blood glucose from the liver, and are a major component of human skin oils. (Wikipedia) De novo biosynthesis of triglycerides is also known as the phosphatidic acid pathway, and it is mainly associated with the liver and adipose tissue. All membrane-localized enzymes are coloured dark green in the image. First, dihydroxyacetone phosphate (or glycerone phosphate) from glycolysis is used by the cytosolic enzyme glycerol-3-phosphate dehydrogenase [NAD(+)] to synthesize sn-glycerol 3-phosphate. Second, the mitochondrial outer membrane enzyme glycerol-3-phosphate acyltransferase esterifies an acyl-group to the sn-1 position of sn-glycerol 3-phosphate to form 1-acyl-sn-glycerol 3-phosphate (lysophosphatidic acid or LPA). The next three steps are localized to the endoplasmic reticulum membrane. The enzyme 1-acyl-sn-glycerol-3-phosphate acyltransferase converts LPA into phosphatidic acid (1,2-diacyl-sn-glycerol 3-phosphate) by esterifying an acyl-group to the sn-2 position of the glycerol backbone. Next, magnesium-dependent phosphatidate phosphatase catalyzes the conversion of phosphatidic acid into diacylglycerol. Last, the enzyme diacylglycerol O-acyltransferase synthesizes triacylglycerol from diacylglycerol and a fatty acyl-CoA.

Steps
1. NADH + Dihydroxyacetone phosphate + Hydrogen Ion => NAD + Glycerol 3-phosphate; enzyme: Glycerol-3-phosphate dehydrogenase [NAD(+)], cytoplasmic (GPD1)
2. Stearoyl-CoA + Glycerol 3-phosphate => Coenzyme A + LPA(18:0/0:0); enzyme: Glycerol-3-phosphate acyltransferase 1, mitochondrial (GPAM)
3. LPA(18:0/0:0) + Eicosatetraenoyl-CoA => Coenzyme A + PA(18:0/20:4(8Z,11Z,14Z,17Z)); enzyme: 1-acyl-sn-glycerol-3-phosphate acyltransferase alpha (AGPAT1)
4. Water + PA(18:0/20:4(8Z,11Z,14Z,17Z)) => DG(18:0/20:4(8Z,11Z,14Z,17Z)/0:0) + Phosphate; enzyme: Phosphatidate phosphatase LPIN1 (LPIN1)
5. DG(18:0/20:4(8Z,11Z,14Z,17Z)/0:0) + Arachidonyl-CoA => Coenzyme A + TG(18:0/20:4(8Z,11Z,14Z,17Z)/20:4(5Z,8Z,11Z,14Z)); enzyme: Diacylglycerol O-acyltransferase 1 (DGAT1)

Linked pathways
Glycolysis via Dihydroxyacetone phosphate

Proteins
Glycerol-3-phosphate acyltransferase 1, mitochondrial (GPAM, Q9HCL2); Glycerol-3-phosphate dehydrogenase [NAD(+)], cytoplasmic (GPD1, P21695); 1-acyl-sn-glycerol-3-phosphate acyltransferase alpha (AGPAT1, Q99943); Diacylglycerol O-acyltransferase 1 (DGAT1, O75907); Phosphatidate phosphatase LPIN1 (LPIN1, Q14693)

Metabolites
Arachidonyl-CoA; Coenzyme A; DG(18:0/20:4(8Z,11Z,14Z,17Z)/0:0); Dihydroxyacetone phosphate; Eicosatetraenoyl-CoA; Glycerol 3-phosphate; Hydrogen Ion; LPA(18:0/0:0); NAD; NADH; PA(18:0/20:4(8Z,11Z,14Z,17Z)); Phosphate; Stearoyl-CoA; TG(18:0/20:4(8Z,11Z,14Z,17Z)/20:4(5Z,8Z,11Z,14Z)); Water

References
PMID 18238778, PMID 21873652, PMID 16214399, PMID 8944226, PMID 24549054, PMID 7772607, PMID 14702039, PMID 17974005